Histidine metabolism in Klebsiella oxytoca CAV1374
Subsystem of EMBL GEMs Klebsiella oxytoca CAV1374, a genome-scale metabolic model of Klebsiella oxytoca CAV1374. It holds 16 reactions and 19 genes.
The model file names no subsystems; reactions are grouped by the subsystem or pathway that their identifiers have in BiGG, VMH, KEGG or MetaCyc, so a group may be only a fragment of its pathway.

- Allantoate + H2O <-> (-)-Ureidoglycolate + Urea in the cytosol. Allantoate amidinohydrolase  reversible (EC 3.5.3.4), encoded by WP_032748363.1.
- ATP + Alpha-D-Ribose 5-phosphate <-> AMP + H+ + 5-Phospho-alpha-D-ribose 1-diphosphate in the cytosol. Phosphoribosylpyrophosphate synthetase (EC 2.7.6.1), encoded by prs or WP_032751532.1.
- ATP + 5-Phospho-alpha-D-ribose 1-diphosphate -> Diphosphate + 1-(5-Phosphoribosyl)-ATP in the cytosol. ATP phosphoribosyltransferase (EC 2.4.2.17), encoded by WP_047723341.1.
- H2O + 1-(5-Phosphoribosyl)-ATP -> H+ + Diphosphate + 1-(5-Phosphoribosyl)-AMP in the cytosol. Phosphoribosyl-ATP pyrophosphatase (EC 3.6.1.31), encoded by WP_047723331.1.
- H2O + 1-(5-Phosphoribosyl)-AMP -> 1-(5-Phosphoribosyl)-5-[(5-phosphoribosylamino)methylideneamino]imidazole-4-carboxamide in the cytosol. Phosphoribosyl-AMP cyclohydrolase (EC 3.5.4.19), encoded by WP_047723331.1.
- 1-(5-Phosphoribosyl)-5-[(5-phosphoribosylamino)methylideneamino]imidazole-4-carboxamide <-> 5-[(5-phospho-1-deoxyribulos-1-ylamino)methylideneamino]-1-(5-phosphoribosyl)imidazole-4-carboxamide in the cytosol. 1-(5-phosphoribosyl)-5-[(5-phosphoribosylamino)methylideneamino)imidazole-4-carboxamide isomerase (EC 5.3.1.16), encoded by WP_047723333.1.
- L-Glutamine + 5-[(5-phospho-1-deoxyribulos-1-ylamino)methylideneamino]-1-(5-phosphoribosyl)imidazole-4-carboxamide -> 5-Amino-1-(5-Phospho-D-ribosyl)imidazole-4-carboxamide + D-erythro-1-(Imidazol-4-yl)glycerol 3-phosphate + L-Glutamate + H+ in the cytosol. Imidazole-glycerol-3-phosphate synthase (EC 4.1.3.-), encoded by WP_014230048.1 and WP_046877512.1.
- D-erythro-1-(Imidazol-4-yl)glycerol 3-phosphate -> H2O + 3-(Imidazol-4-yl)-2-oxopropyl phosphate in the cytosol. Imidazoleglycerol-phosphate dehydratase (EC 4.2.1.19), encoded by WP_047723334.1.
- L-Glutamate + 3-(Imidazol-4-yl)-2-oxopropyl phosphate -> 2-Oxoglutarate + L-Histidinol phosphate in the cytosol. Histidinol-phosphate transaminase (EC 2.6.1.9), encoded by WP_047723336.1.
- H2O + L-Histidinol phosphate -> L-Histidinol + Phosphate in the cytosol. Histidinol-phosphatase (EC 3.1.3.15), encoded by WP_047723334.1.
- H2O + L-Histidinol + 2 NAD+ -> 3 H+ + L-Histidine + 2 NADH in the cytosol. Histidinol dehydrogenase (EC 1.1.1.23), encoded by WP_047723339.1.
- L-Histidine -> Ammonium + Urocanate in the cytosol. Histidase r (EC 4.3.1.3), encoded by WP_025108118.1 or WP_047724365.1.
- H2O + Urocanate -> 4-Imidazolone-5-propanoate in the cytosol. Urocanase (EC 4.2.1.49), encoded by WP_004849031.1 or WP_047724360.1.
- H2O + 4-Imidazolone-5-propanoate -> H+ + N-Formimidoyl-L-glutamate in the cytosol. Imidazolonepropionase (EC 3.5.2.7), encoded by WP_047724357.1 or WP_047725132.1.
- 2 H+ + H2O + N-Formimidoyl-L-glutamate -> Ammonia + N-Formyl-L-glutamate in the cytosol. FORGLUIH (EC 3.5.3.13), encoded by WP_046877052.1.
- H2O + N-Formyl-L-glutamate -> Formate + L-Glutamate + 2 H+ in the cytosol. N-Formyl-L-glutamate amidohydrolase (EC 3.5.1.68), encoded by WP_071846142.1.

Genes: WP_032748363.1, WP_047723341.1, WP_046877052.1, WP_025108118.1, WP_047724365.1, WP_047723339.1, WP_047723334.1, WP_047723336.1, WP_014230048.1, WP_046877512.1, WP_047724357.1, WP_047725132.1, WP_071846142.1, WP_047723331.1, WP_047723333.1, prs, WP_032751532.1, WP_004849031.1, WP_047724360.1